Cardiolipin Biosynthesis CL(12:0/15:1(9Z)/15:1(9Z)/20:0) (SMP0006266, PW007064)

Organism: Saccharomyces cerevisiae
Category: Metabolic

Description
The biosynthesis of cardiolipin (CL) begins in the endoplasmic reticulum. Glycerone phosphate interacts with an NADPH resulting in the release of NADP and glycerol 3-phosphate. Glycerol 3-phosphate reacts with glycerol-3-phosphate O-acyltransferase resulting in the release of 1-acyl-sn-glycerol 3-phosphate (lysophosphatidic acid or LysoPA). The resulting compound reacts with an acyl-CoA via lysophosphatidate acyltransferase, resulting in the release of a phosphatidic acid (PA or 1,2-diacyl-sn-glycerol 3-phosphate). Phosphatidic acid is transported to the mitochondrial outer membrane. Once in, it gets transported into the mitochondrial inner membrane. The phosphatidic acid reacts with cytidine triphosphate through a phosphatidate cytidyltransferase resulting in the release of a CDP-diacylglycerol (CDP-DG). The resulting compound reacts with a glycerol 3-phosphate through a CDP-diacylglycerol-glycerol-3-phosphate 3-phosphatidyltransferase resulting in the release of cytidine monophosphate and phosphatidylglycerophosphate (PGP). PGP reacts with phosphatidylglycerophosphatase GEP4 resulting in the release of phosphatidylglycerol (PG). PG reacts with a CDP-DG through a cardiolipin synthase resulting in the release of CL and cytidine monophosphate. Cardiolipin remodelling begins with the removal of an acyl chain to form 1-monolysocardiolipin (1-MLCL) via the lipase Cld1p. This is followed by the enzyme Taz1p transferring an acyl chain from a phospholipid (e.g. phosphatidylcholine) to reform cardiolipin.

Reactions
1. Hydrogen Ion + Glycerone phosphate + NADPH => NADP + Glycerol 3-phosphate
2. (2E)-Hexadecenoyl-CoA + Glycerol 3-phosphate => Coenzyme A + 1-palmitoylglycerol 3-phosphate; catalysed by Glycerol-3-phosphate O-acyltransferase (GPT2, SCT1)
3. Palmityl-CoA + 1-palmitoylglycerol 3-phosphate => Coenzyme A + PA(12:0/15:1(9Z)); catalysed by oleoyl-CoA: lysophosphatidate acyltransferase (LOA1, ALE1, TGL4, SLC1, TGL5)
4. Transport: PA(12:0/15:1(9Z)) [Mitochondrial Outer Membrane] => PA(12:0/15:1(9Z)) [Inner Membrane]; transporter: Ups1/Mdm35p heterodimer (UPS1, MDM35)
5. Transport: PA(12:0/15:1(9Z)) [Endoplasmic Reticulum] => PA(12:0/15:1(9Z)) [Mitochondrial Outer Membrane]; transporter: ERMES COMPLEX (MMM1, MDM12, MDM10, MDM34)
6. Cytidine triphosphate + Hydrogen Ion + PA(12:0/15:1(9Z)) => CDP-DG(12:0/15:1(9Z)) + Pyrophosphate; catalysed by Phosphatidate cytidylyltransferase (CDS1, TAM41); EC 2.7.7.41
7. CDP-DG(12:0/15:1(9Z)) + Glycerol 3-phosphate => Cytidine monophosphate + PGP(16:0/16:0) + Hydrogen Ion; catalysed by CDP-diacylglycerol--glycerol-3-phosphate 3-phosphatidyltransferase (PGS1); EC 2.7.8.5
8. Water + PGP(16:0/16:0) => PG(16:0/16:0) + Phosphate; catalysed by Phosphatidylglycerophosphatase GEP4, mitochondrial (GEP4); EC 3.1.3.27
9. PG(16:0/16:0) + CDP-DG(15:1(9Z)/20:0) => Cytidine monophosphate + CL(12:0/15:1(9Z)/15:1(9Z)/20:0) + Hydrogen Ion; catalysed by Cardiolipin synthase (CMP-forming) (CRD1); EC 2.7.8.41
10. CL(12:0/15:1(9Z)/15:1(9Z)/20:0) => CL(12:0/15:1(9Z)/15:1(9Z)/20:0) (the change is not specified)
11. CL(12:0/15:1(9Z)/15:1(9Z)/20:0) => 1-MLCL(0:0/12:0/15:1(9Z)/15:1(9Z)); catalysed by lipase Cldp1 (CENPK1137D_3078)
12. 1-MLCL(0:0/12:0/15:1(9Z)/15:1(9Z)) => 2-MLCL(12:0/15:1(9Z)/15:1(9Z)/0:0)
13. 2-MLCL(12:0/15:1(9Z)/15:1(9Z)/0:0) => 2-MLCL(12:0/15:1(9Z)/15:1(9Z)/0:0) (the change is not specified)
14. 2-MLCL(12:0/15:1(9Z)/15:1(9Z)/0:0) => CL(12:0/15:1(9Z)/15:1(9Z)/20:0); catalysed by transacylase Taz1p (CENPK1137D_1833)

Proteins
Glycerol-3-phosphate O-acyltransferase 2 (GPT2, P36148); Glycerol-3-phosphate O-acyltransferase 1 (SCT1, P32784); acyl-CoA:lyso-phospholipid acyltransferase (ALE1, Q08548); Probable 1-acyl-sn-glycerol-3-phosphate acyltransferase (SLC1, P33333); Lipase 4 (TGL4, P36165); Lysophosphatidic acid:oleoyl-CoA acyltransferase 1 (LOA1, Q06508); Lipase 5 (TGL5, Q12043); CDP-diacylglycerol--glycerol-3-phosphate 3-phosphatidyltransferase (PGS1, P25578); Phosphatidate cytidylyltransferase, mitochondrial (TAM41, P53230); Phosphatidylglycerophosphatase GEP4, mitochondrial (GEP4, P38812); Protein UPS1, mitochondrial (UPS1, Q05776); Mitochondrial distribution and morphology protein 34 (MDM34, P53083); Phosphatidate cytidylyltransferase (CDS1, P38221); Mitochondrial distribution and morphology protein 35 (MDM35, O60200); Maintenance of mitochondrial morphology protein 1 (MMM1, P41800); Mitochondrial distribution and morphology protein 10 (MDM10, P18409); Mitochondrial distribution and morphology protein 12 (MDM12, Q92328); Cardiolipin synthase (CMP-forming) (CRD1, Q07560); lipase Cldp1 (CENPK1137D_3078, N1P9W4); transacylase Taz1p (CENPK1137D_1833, N1NWI7)

Metabolites
(2E)-Hexadecenoyl-CoA; 1-MLCL(0:0/12:0/15:1(9Z)/15:1(9Z)); 1-palmitoylglycerol 3-phosphate; 2-MLCL(12:0/15:1(9Z)/15:1(9Z)/0:0); CDP-DG(12:0/15:1(9Z)); CDP-DG(15:1(9Z)/20:0); CL(12:0/15:1(9Z)/15:1(9Z)/20:0); Coenzyme A; Cytidine monophosphate; Cytidine triphosphate; Glycerol 3-phosphate; Glycerone phosphate; Hydrogen Ion; NADP; NADPH; PA(12:0/15:1(9Z)); PG(16:0/16:0); PGP(16:0/16:0); Palmityl-CoA; Phosphate; Pyrophosphate; Water